Inositol phosphate metabolism in Bacteroides plebeius (metagenomic species pangenome msp_0016)
Subsystem of Gut microbiome atlas model msp_0016, a genome-scale metabolic model of Bacteroides plebeius (metagenomic species pangenome msp_0016). It holds 7 reactions.
The model file names no subsystems; reactions are grouped by the subsystem or pathway that their identifiers have in BiGG, VMH, KEGG or MetaCyc, so a group may be only a fragment of its pathway.

reaction | equation | compartment | EC | gene rule | PMID
rxn00882: myo-Inositol 4-phosphate phosphahydrolase | H2O + Inositol 4-phosphate → Phosphate + H+ + L-Inositol | cytosol | 3.1.3.25 | - | -
rxn02417: myo-Inositol-hexakisphosphate 3-phosphohydrolase | H2O + Phytate → Phosphate + H+ + Inositol 1,2,4,5,6-pentakisphosphate | cytosol | 3.1.3.8, 3.1.3.62 | - | -
rxn02461: D-myo-Inositol 1,3,4,5-tetrakisphosphate 3-phosphohydrolase | H2O + Inositol 1,3,4,5-tetrakisphosphate → Phosphate + H+ + Ins(1,4,5)P3 | cytosol | 3.1.3.62 | - | -
rxn06362: 1-Phosphatidyl-D-myo-inositol inositolphosphohydrolase | H2O + 1-Phosphatidyl-myo-inositol → Inositol 1-phosphate + 1,2-Diacyl-sn-glycerol | cytosol | 3.1.4.3, 4.6.1.13 | - | -
rxn00881: myo-Inositol 1-phosphate phosphahydrolase | H2O + Inositol 1-phosphate → Phosphate + H+ + L-Inositol | cytosol | 3.1.3.25 | - | -
rxn06365: ATP:1-Phosphatidyl-1D-myo-inositol 4-phosphotransferase | ATP + 1-Phosphatidyl-myo-inositol → ADP + Phosphatidylinositol 4-phosphate | cytosol | 2.7.1.67 | - | -
rxn12147 | H2O + DKDI → H+ + 5-Deoxy glucuronic acid | cytosol | 3.7.1.-, 3.7.1.22 | - | -